A KEGG organism pathway
Organism: Alteromonas stellipolaris LMG 21856 (Prokaryotes > Bacteria > other Gammaproteobacteria > Alteromonas)
The steps and any description are KEGG's general ones. This genome's genes are matched to them by orthology.

Reaction sequence 1
1. UDP-glucose => UDP-glucuronate. UDP-glucose + H2O + 2 NAD+ <=> UDP-glucuronate + 2 NADH + 2 H+ (R00286, EC 1.1.1.22). Catalysed by UDPglucose 6-dehydrogenase: AOR13_4057.
2. UDP-glucuronate <=> UDP-D-galacturonate (R01385, EC 5.1.3.6). Catalysed by UDP-glucuronate 4-epimerase: AOR13_744.

Further reactions
- D-Glucuronolactone <=> D-Glucarate. D-Glucuronolactone + NAD+ + 2 H2O <=> D-Glucarate + NADH + H+ (R02957, EC 1.2.1.3). Catalysed by aldehyde dehydrogenase (NAD+): AOR13_3022.
- 2,5-Dioxopentanoate <=> 2-Oxoglutarate. 2,5-Dioxopentanoate + NADP+ + H2O <=> 2-Oxoglutarate + NADPH + H+ (R00264, EC 1.2.1.3). Catalysed by aldehyde dehydrogenase (NAD+): AOR13_3022.

Compounds on the reference map, across all species
Pyruvate; 2-Oxoglutarate; UDP-glucose; Ascorbate; GDP-mannose; myo-Inositol; UDP-glucuronate; D-Glucuronate; D-Arabinose; D-Xylulose 5-phosphate; L-Arabinose; D-Galacturonate; 2,5-Dioxopentanoate; L-Arabinonate; D-Tagaturonate; UDP-D-galacturonate; 3-Dehydro-L-gulonate; D-Arabinono-1,4-lactone; 5-Dehydro-4-deoxy-D-glucarate; 2-Dehydro-3-deoxy-L-arabinonate; L-Gulonate; D-Glucarate; D-Arabinonate; D-Galactarate; L-Gulono-1,4-lactone; Monodehydroascorbate; L-Ribulose 5-phosphate; L-Arabinono-1,4-lactone; L-Galactono-1,4-lactone; 2-Hydroxy-3-oxopropanoate; Threonate; L-Galactose; GDP-L-galactose; D-Glucuronolactone; beta-D-Glucuronoside; 3-Dehydro-L-threonate; L-xylo-Hexulonolactone; L-Xylulose 5-phosphate; 2-Dehydro-3-deoxy-D-xylonate; 2-Dehydro-3-deoxy-D-glucarate; 1-Phospho-alpha-D-galacturonate; (4R,5S)-4,5,6-Trihydroxy-2,3-dioxohexanoate; D-Glucuronate 1-phosphate; L-Xylonate; L-Lyxonate; Dehydroascorbate; Dehydro-D-arabinono-1,4-lactone; 3-Dehydro-L-gulonate 6-phosphate; L-Gulose; L-Gulose 1-phosphate; GDP-L-gulose; beta-L-Galactose 1-phosphate; L-Galactonate; L-Ascorbate 6-phosphate; D-Galactaro-1,5-lactone; D-Galactaro-1,4-lactone; L-Galactono-1,5-lactone

The pathway described above: Ascorbate and aldarate metabolism - Alteromonas stellipolaris LMG 21856
KEGG pathway asp00053
Class: Metabolism > Carbohydrate metabolism

Modules complete in this genome
- UDP-GlcA/GalA biosynthesis, UDP-Glc => UDP-GlcA => UDP-GalA (M00999)

Related pathways
- Citrate cycle (TCA cycle); Pentose and glucuronate interconversions; Fructose and mannose metabolism; Amino sugar and nucleotide sugar metabolism; Glyoxylate and dicarboxylate metabolism
